# Glycerolipid metabolism - Bifidobacterium animalis subsp. lactis DSM 10140
KEGG pathway blt00561
Organism: Bifidobacterium animalis subsp. lactis DSM 10140 (Prokaryotes > Bacteria > Actinomycetota > Bifidobacterium)
Genes are placed on KEGG's reference pathway by orthology. The organism may not use every step.
Class: Metabolism > Lipid metabolism

[Reactions]
1-Acyl-sn-glycerol 3-phosphate => Phosphatidate. Phosphatidate + CoA <=> 1-Acyl-sn-glycerol 3-phosphate + Acyl-CoA (R02241, EC 2.3.1.51). Catalysed by 1-acyl-sn-glycerol-3-phosphate acyltransferase: Balat_1107.
sn-Glycerol 3-phosphate => Glycerol. sn-Glycerol 3-phosphate + H2O <=> Glycerol + Orthophosphate (R00841, EC 3.1.3.21). Catalysed by glycerol-1-phosphatase: Balat_0731.
Digalactosyl-diacylglycerol => 1,2-Diacyl-3-beta-D-galactosyl-sn-glycerol. Digalactosyl-diacylglycerol + H2O <=> 1,2-Diacyl-3-beta-D-galactosyl-sn-glycerol + D-Galactose (R04470, EC 3.2.1.22). Catalysed by alpha-galactosidase: Balat_1537, Balat_1601.
